BIFIDOSHUNT2 in an organism or community that the file does not name
Subsystem of BH (cumbof/muODE), a genome-scale metabolic model of an organism or community that the file does not name. It holds 60 reactions and 12 genes.

- D-Glucose + ATP => H+ + ADP + D-glucose-6-phosphate in the cytosol. ATP:D-glucose 6-phosphotransferase (EC 2.7.1.1, 2.7.1.2), encoded by CP136423_1_658.
- D-glucose-6-phosphate <=> D-fructose-6-phosphate in the cytosol. D-glucose-6-phosphate aldose-ketose-isomerase (EC 5.3.1.9), encoded by CP136423_1_304.
- Glyceraldehyde3-phosphate + Sedoheptulose7-phosphate <=> D-fructose-6-phosphate + D-Erythrose4-phosphate in the cytosol. sedoheptulose-7-phosphate:D-glyceraldehyde-3-phosphate glyceronetransferase (EC 2.2.1.2), encoded by CP136423_1_2982.
- beta-D-Glucose 6-phosphate <=> D-fructose-6-phosphate in the cytosol. beta-D-Glucose 6-phosphate ketol-isomerase (EC 5.3.1.9), encoded by CP136423_1_304.
- D-glucose-6-phosphate <=> beta-D-Glucose 6-phosphate in the cytosol. alpha-D-Glucose 6-phosphate ketol-isomerase (EC 5.3.1.9), encoded by CP136423_1_304.
- ATP + Acetate <=> ADP + Acetylphosphate in the cytosol. ATP:acetate phosphotransferase (EC 2.7.2.1), encoded by CP136423_1_1458.
- 2-Phospho-D-glycerate <=> H2O + Phosphoenolpyruvate in the cytosol. 2-phospho-D-glycerate hydro-lyase (phosphoenolpyruvate-forming) (EC 4.2.1.11), encoded by CP136423_1_2293 or CP136423_1_347.
- H+ + ADP + Phosphoenolpyruvate => Pyruvate + ATP in the cytosol. ATP:pyruvate 2-O-phosphotransferase (EC 2.7.1.40), encoded by CP136423_1_1425.
- H+ + Phosphoenolpyruvate + GDP => Pyruvate + GTP in the cytosol. GTP:pyruvate 2-O-phosphotransferase (EC 2.7.1.40), encoded by CP136423_1_1425.
- H+ + Phosphoenolpyruvate + CDP => Pyruvate + CTP in the cytosol. CTP:pyruvate 2-O-phosphotransferase (EC 2.7.1.40), encoded by CP136423_1_1425.
- H+ + UDP + Phosphoenolpyruvate => Pyruvate + UTP in the cytosol. UTP:pyruvate 2-O-phosphotransferase (EC 2.7.1.40), encoded by CP136423_1_1425.
- H+ + Phosphoenolpyruvate + IDP => Pyruvate + ITP in the cytosol. ITP:pyruvate 2-O-phosphotransferase (EC 2.7.1.40), encoded by CP136423_1_1425.
- D-Glucose + ITP => H+ + D-glucose-6-phosphate + IDP in the cytosol. ITP:D-glucose 6-phosphotransferase (EC 2.7.1.1, 2.7.1.2), encoded by CP136423_1_658.
- ITP + D-Fructose => H+ + IDP + D-fructose-6-phosphate in the cytosol. ITP:D-fructose 6-phosphotransferase (EC 2.7.1.1, 2.7.1.2), encoded by CP136423_1_658.
- ITP + D-Mannose => H+ + IDP + D-mannose-6-phosphate in the cytosol. ITP:D-mannose 6-phosphotransferase (EC 2.7.1.1, 2.7.1.2), encoded by CP136423_1_658.
- ITP + GLUM => H+ + IDP + D-Glucosamine phosphate in the cytosol. ITP:D-glucosamine 6-phosphotransferase (EC 2.7.1.1, 2.7.1.2), encoded by CP136423_1_658.
- ITP + D-Hexose => IDP + D-Hexose 6-phosphate in the cytosol. ITP:D-hexose 6-phosphotransferase (EC 2.7.1.1, 2.7.1.2), encoded by CP136423_1_658.
- ITP + Sorbitol => H+ + IDP + Sorbitol 6-phosphate in the cytosol. ITP:D-hexose 6-phosphotransferase (EC 2.7.1.1, 2.7.1.2), encoded by CP136423_1_658.
- ITP + ALPHA-D-GLUCOSE => H+ + IDP + 6-O-phosphonato-alpha-D-glucopyranose in the cytosol. ITP:D-glucose 6-phosphotransferase (EC 2.7.1.1, 2.7.1.2), encoded by CP136423_1_658.
- 6-O-phosphonato-alpha-D-glucopyranose <=> 6-O-phosphonato-beta-D-fructofuranose in the cytosol. alpha-D-Glucose 6-phosphate ketol-isomerase (EC 5.3.1.9), encoded by CP136423_1_304.
- beta-D-Glucose + ITP => H+ + IDP + beta-D-Glucose 6-phosphate in the cytosol. ITP:D-glucose 6-phosphotransferase (EC 2.7.1.1, 2.7.1.2), encoded by CP136423_1_658.
- ITP + D-Fructose => H+ + IDP + 6-O-phosphonato-beta-D-fructofuranose in the cytosol. ITP:D-fructose 6-phosphotransferase (EC 2.7.1.1, 2.7.1.2), encoded by CP136423_1_658.
- ITP + ALPHA-D-MANNOSE => H+ + IDP + D-mannose-6-phosphate in the cytosol. ITP:D-mannose 6-phosphotransferase (EC 2.7.1.1, 2.7.1.2), encoded by CP136423_1_658.
- ITP + beta-D-Mannose => H+ + IDP + D-mannose-6-phosphate in the cytosol. ITP:D-mannose 6-phosphotransferase (EC 2.7.1.1, 2.7.1.2), encoded by CP136423_1_658.
- ITP + beta-D-Glucosamine => H+ + IDP + D-Glucosamine phosphate in the cytosol. ITP:D-glucosamine 6-phosphotransferase (EC 2.7.1.1, 2.7.1.2), encoded by CP136423_1_658.
- H+ + Phosphoenolpyruvate + dADP => Pyruvate + dATP in the cytosol. dATP:pyruvate 2-O-phosphotransferase (EC 2.7.1.40), encoded by CP136423_1_1425.
- D-Glucose + dATP => H+ + D-glucose-6-phosphate + dADP in the cytosol. dATP:D-glucose 6-phosphotransferase (EC 2.7.1.1, 2.7.1.2), encoded by CP136423_1_658.
- D-Fructose + dATP => H+ + D-fructose-6-phosphate + dADP in the cytosol. dATP:D-fructose 6-phosphotransferase (EC 2.7.1.1, 2.7.1.2), encoded by CP136423_1_658.
- dATP + D-Mannose => H+ + dADP + D-mannose-6-phosphate in the cytosol. dATP:D-mannose 6-phosphotransferase (EC 2.7.1.1, 2.7.1.2), encoded by CP136423_1_658.
- dATP + GLUM => H+ + D-Glucosamine phosphate + dADP in the cytosol. dATP:D-glucosamine 6-phosphotransferase (EC 2.7.1.1, 2.7.1.2), encoded by CP136423_1_658.
- dATP + D-Hexose => dADP + D-Hexose 6-phosphate in the cytosol. dATP:D-hexose 6-phosphotransferase (EC 2.7.1.1, 2.7.1.2), encoded by CP136423_1_658.
- Sorbitol + dATP => H+ + dADP + Sorbitol 6-phosphate in the cytosol. dATP:D-hexose 6-phosphotransferase (EC 2.7.1.1, 2.7.1.2), encoded by CP136423_1_658.
- dATP + ALPHA-D-GLUCOSE => H+ + dADP + 6-O-phosphonato-alpha-D-glucopyranose in the cytosol. dATP:D-glucose 6-phosphotransferase (EC 2.7.1.1, 2.7.1.2), encoded by CP136423_1_658.
- beta-D-Glucose + dATP => H+ + dADP + beta-D-Glucose 6-phosphate in the cytosol. dATP:D-glucose 6-phosphotransferase (EC 2.7.1.1, 2.7.1.2), encoded by CP136423_1_658.
- D-Fructose + dATP => H+ + dADP + 6-O-phosphonato-beta-D-fructofuranose in the cytosol. dATP:D-fructose 6-phosphotransferase (EC 2.7.1.1, 2.7.1.2), encoded by CP136423_1_658.
- dATP + ALPHA-D-MANNOSE => H+ + dADP + D-mannose-6-phosphate in the cytosol. dATP:D-mannose 6-phosphotransferase (EC 2.7.1.1, 2.7.1.2), encoded by CP136423_1_658.
- dATP + beta-D-Mannose => H+ + dADP + D-mannose-6-phosphate in the cytosol. dATP:D-mannose 6-phosphotransferase (EC 2.7.1.1, 2.7.1.2), encoded by CP136423_1_658.
- dATP + beta-D-Glucosamine => H+ + D-Glucosamine phosphate + dADP in the cytosol. dATP:D-glucosamine 6-phosphotransferase (EC 2.7.1.1, 2.7.1.2), encoded by CP136423_1_658.
- H+ + Phosphoenolpyruvate + dGDP => Pyruvate + dGTP in the cytosol. dGTP:pyruvate 2-O-phosphotransferase (EC 2.7.1.40), encoded by CP136423_1_1425.
- H+ + Phosphoenolpyruvate + NDP => Pyruvate + NTP in the cytosol. NTP:pyruvate O2-phosphotransferase (EC 2.7.1.40), encoded by CP136423_1_1425.
- ATP + D-Fructose => H+ + ADP + D-fructose-6-phosphate in the cytosol. ATP:D-fructose 6-phosphotransferase (EC 2.7.1.1, 2.7.1.2), encoded by CP136423_1_658.
- Phosphate + NAD + Glyceraldehyde3-phosphate <=> H+ + NADH + 1,3-Bisphospho-D-glycerate in the cytosol. D-Glyceraldehyde-3-phosphate:NAD+ oxidoreductase(phosphorylating) (EC 1.2.1.12), encoded by CP136423_1_2008.
- ATP + 3-Phosphoglycerate <=> ADP + 1,3-Bisphospho-D-glycerate in the cytosol. ATP:3-phospho-D-glycerate 1-phosphotransferase (EC 2.7.2.3), encoded by CP136423_1_2007.
- H+ + 1,3-Bisphospho-D-glycerate => DPG in the cytosol. 3-phospho-D-glycerate 1,2-phosphomutase (EC 5.4.2.11), no gene assigned.
- H2O + DPG => Phosphate + 2 H+ + 3-Phosphoglycerate in the cytosol. 2,3-bisphospho-D-glycerate 2-phosphohydrolase (EC 5.4.2.11), no gene assigned.
- 2-Phospho-D-glycerate <=> 3-Phosphoglycerate in the cytosol. 2-Phospho-D-glycerate 2,3-phosphomutase (EC 5.4.2.12), encoded by CP136423_1_2000 or CP136423_1_342.
- ATP + D-Mannose => H+ + ADP + D-mannose-6-phosphate in the cytosol. ATP:D-mannose 6-phosphotransferase (EC 2.7.1.1, 2.7.1.2), encoded by CP136423_1_658.
- D-Ribulose5-phosphate <=> D-Xylulose5-phosphate in the cytosol. D-Ribulose-5-phosphate 3-epimerase (EC 5.1.3.1), encoded by CP136423_1_2744.
- beta-D-Glucose + ATP => H+ + ADP + beta-D-Glucose 6-phosphate in the cytosol. ATP:beta-D-glucose 6-phosphotransferase (EC 2.7.1.1, 2.7.1.2), encoded by CP136423_1_658.
- ATP + GLUM => H+ + ADP + D-Glucosamine phosphate in the cytosol. ATP:D-glucosamine 6-phosphotransferase (EC 2.7.1.1, 2.7.1.2), encoded by CP136423_1_658.
- ATP + D-Hexose => ADP + D-Hexose 6-phosphate in the cytosol. ATP:D-hexose 6-phosphotransferase (EC 2.7.1.1, 2.7.1.2), encoded by CP136423_1_658.
- ATP + Sorbitol => H+ + ADP + Sorbitol 6-phosphate in the cytosol. ATP:D-hexose 6-phosphotransferase (EC 2.7.1.1, 2.7.1.2), encoded by CP136423_1_658.
- 3-Phospho-D-erythronate <=> H2O + Phosphoenol-4-deoxy-3-tetrulosonate in the cytosol. 3-Phospho-D-erythronate hydro-lyase (EC 4.2.1.11), encoded by CP136423_1_2293 or CP136423_1_347.
- ATP + D-Fructose => H+ + ADP + 6-O-phosphonato-beta-D-fructofuranose in the cytosol. ATP:D-fructose 6-phosphotransferase (EC 2.7.1.1, 2.7.1.2), encoded by CP136423_1_658.
- ATP + ALPHA-D-MANNOSE => H+ + ADP + D-mannose-6-phosphate in the cytosol. ATP:D-mannose 6-phosphotransferase (EC 2.7.1.1, 2.7.1.2), encoded by CP136423_1_658.
- ATP + beta-D-Mannose => H+ + ADP + D-mannose-6-phosphate in the cytosol. ATP:D-mannose 6-phosphotransferase (EC 2.7.1.1, 2.7.1.2), encoded by CP136423_1_658.
- ATP + ALPHA-D-GLUCOSE => H+ + ADP + 6-O-phosphonato-alpha-D-glucopyranose in the cytosol. ATP:alpha-D-glucose 6-phosphotransferase (EC 2.7.1.1, 2.7.1.2), encoded by CP136423_1_658.
- ATP + beta-D-Glucosamine => H+ + ADP + D-Glucosamine phosphate in the cytosol. ATP:D-glucosamine 6-phosphotransferase (EC 2.7.1.1, 2.7.1.2), encoded by CP136423_1_658.
- ATP + FRUCTOSE => H+ + ADP + 6-O-phosphonato-beta-D-fructofuranose in the cytosol. ATP:D-fructose 6-phosphotransferase (EC 2.7.1.1, 2.7.1.2), encoded by CP136423_1_658.
- L-ribulose-5-phosphate <=> L-Xylulose 5-phosphate in the cytosol. Ribulose Phosphate 3 Epimerase (EC 5.1.3.1), encoded by CP136423_1_2744.

Genes: CP136423_1_1425, CP136423_1_658, CP136423_1_1458, CP136423_1_2293, CP136423_1_347, CP136423_1_304, CP136423_1_2008, CP136423_1_2007, CP136423_1_2000, CP136423_1_342, CP136423_1_2744, CP136423_1_2982